L_lactis_NZ9000 (DriesClose/Validation-PaRMMoSaHN): anteiso-branched-chain fatty acid biosynthesis
Organism: an organism or community that the file does not name
59 reactions and 11 genes.

1. L-Leucine:2-oxoglutarate aminotransferase (rxn00806_c0), EC 2.6.1.42
   2-Oxoglutarate + L-Leucine <-> L-Glutamate + 4MOP  (cytosol)
   Genes: KDHFCO_06155

2. L-Valine:2-oxoglutarate aminotransferase (rxn00903_c0), EC 2.6.1.42
   2-Oxoglutarate + L-Valine <-> L-Glutamate + 3-Methyl-2-oxobutanoate  (cytosol)
   Genes: KDHFCO_06155

3. L-Isoleucine:2-oxoglutarate aminotransferase (rxn01575_c0), EC 2.6.1.42
   2-Oxoglutarate + L-Isoleucine <-> L-Glutamate + 3MOP  (cytosol)
   Genes: KDHFCO_06155

4. (S)-3-methyl-2-oxopentanoate:NAD+ 2-oxidoreductase (CoA-methylbutanoylating) (rxn02269_c0), EC 1.2.1.25
   NAD + CoA + 3MOP -> CO2 + NADH + 2-Methylbutyryl-CoA  (cytosol)
   Genes: KDHFCO_00395 and KDHFCO_00400

5. 3-methyl-2-oxobutanoate:NAD+ oxidoreductase (CoA-mehtylpropanoylating) (rxn00899_c0), EC 1.2.1.25
   NAD + CoA + 3-Methyl-2-oxobutanoate -> CO2 + NADH + Isobutyryl-CoA  (cytosol)
   Genes: KDHFCO_00395 and KDHFCO_00400

6. 4-methyl-2-oxopentanoate:NAD+ oxidoreductase (CoA-mehtylpropanoylating) (rxn01207_c0), EC 1.2.1.25
   NAD + CoA + 4MOP -> CO2 + NADH + Isovaleryl-CoA  (cytosol)
   Genes: KDHFCO_00395 and KDHFCO_00400

7. Dodecanoyl-[acyl-carrier protein]:malonyl-CoA C-acyltransferase(decarboxylating, oxoacyl- and enoyl-reducing) (rxn05324_c0), EC 1.3.1.9
   H+ + NADH + (2E)-Dodecenoyl-[acp] -> NAD + Dodecanoyl-ACP  (cytosol)
   Genes: KDHFCO_02875 or KDHFCO_09475

8. dodecanoyl-[acyl-carrier-protein]:malonyl-[acyl-carrier-protein] C-acyltransferase (decarboxylating) (rxn05345_c0), EC 2.3.1.180
   H+ + Dodecanoyl-ACP + Malonyl-acyl-carrierprotein- -> CO2 + 3-oxotetradecanoyl-acp + ACP  (cytosol)
   Genes: KDHFCO_09245 or KDHFCO_09265 or KDHFCO_09475

9. Dodecanoyl-[acyl-carrier-protein] hydrolase (rxn06556_c0), EC 3.1.2.21
   H2O + Dodecanoyl-ACP -> H+ + ACP + ddca  (cytosol)
   Genes: KDHFCO_08800 or KDHFCO_08985

10. (3R)-3-Hydroxybutanoyl-[acyl-carrier-protein] hydro-lyase (rxn05329_c0), EC 4.2.1.59, 4.2.1.58, 4.2.1.60, 4.2.1.61
   (R)-3-Hydroxybutanoyl-[acyl-carrier protein] -> H2O + But-2-enoyl-[acyl-carrier protein]  (cytosol)
   Genes: KDHFCO_02870 or KDHFCO_09235

11. Butyryl-[acyl-carrier protein]:malonyl-CoA C-acyltransferase(decarboxylating, oxoacyl- and enoyl-reducing) (rxn05322_c0), EC 1.3.1.9
   H+ + NADH + But-2-enoyl-[acyl-carrier protein] -> NAD + Butyryl-ACP  (cytosol)
   Genes: KDHFCO_02875 or KDHFCO_09475

12. butyryl-[acyl-carrier protein]:malonyl-[acyl-carrier-protein] C-acyltransferase (decarboxylating) (rxn05346_c0), EC 2.3.1.180
   H+ + Butyryl-ACP + Malonyl-acyl-carrierprotein- -> CO2 + 3-Oxohexanoyl-[acp] + ACP  (cytosol)
   Genes: KDHFCO_09245 or KDHFCO_09265 or KDHFCO_09475

13. Butyryl-[acyl-carrier protein]:malonyl-CoA C-acyltransferase(decarboxylating, oxoacyl- and enoyl-reducing and thioester-hydrolysing) (rxn05353_c0), EC 1.3.1.39, 1.3.1.10
   H+ + NADPH + But-2-enoyl-[acyl-carrier protein] -> NADP + Butyryl-ACP  (cytosol)
   Genes: KDHFCO_02875

14. 3-hydroxyacyl-[acyl-carrier-protein] dehydratase (n-C4:0) (rxn07981_c0), EC 4.2.1.59, 4.2.1.58, 4.2.1.60, 4.2.1.61
   (R)-3-Hydroxyacyl-[acyl-carrier protein] <-> H2O + But-2-enoyl-[acyl-carrier protein]  (cytosol)
   Genes: KDHFCO_02870 or KDHFCO_09235

15. (3R)-3-Hydroxybutanoyl-[acyl-carrier-protein] hydro-lyase (rxn05330_c0), EC 4.2.1.59, 4.2.1.58, 4.2.1.60, 4.2.1.61
   D-3-Hydroxyhexanoyl-[acp] <-> H2O + (2E)-Hexenoyl-[acp]  (cytosol)
   Genes: KDHFCO_02870 or KDHFCO_09235 or KDHFCO_09475

16. Hexanoyl-[acyl-carrier protein]:malonyl-CoA C-acyltransferase(decarboxylating, oxoacyl- and enoyl-reducing) (rxn05326_c0), EC 1.3.1.9
   H+ + NADH + (2E)-Hexenoyl-[acp] -> NAD + Hexanoyl-ACP  (cytosol)
   Genes: KDHFCO_02875 or KDHFCO_09475

17. hexanoyl-[acyl-carrier protein]:malonyl-[acyl-carrier-protein] C-acyltransferase (decarboxylating) (rxn05350_c0), EC 2.3.1.180
   H+ + Hexanoyl-ACP + Malonyl-acyl-carrierprotein- -> CO2 + 3-oxooctanoyl-acp + ACP  (cytosol)
   Genes: KDHFCO_09245 or KDHFCO_09265 or KDHFCO_09475

18. Hexanoyl-[acyl-carrier protein]:oxoacyl- and enoyl-reducing and thioester-hydrolysing) (rxn05357_c0), EC 1.3.1.10, 1.3.1.104, 1.3.1.39
   H+ + NADPH + (2E)-Hexenoyl-[acp] -> NADP + Hexanoyl-ACP  (cytosol)
   Genes: KDHFCO_02875 or KDHFCO_09475

19. (3R)-3-Hydroxypalmitoyl-[acyl-carrier-protein] hydro-lyase (rxn05332_c0), EC 4.2.1.59, 4.2.1.58, 4.2.1.60, 4.2.1.61
   R-3-hydroxypalmitoyl-acyl-carrierprotein- <-> H2O + (2E)-Hexadecenoyl-[acp]  (cytosol)
   Genes: KDHFCO_02870 or KDHFCO_09235 or KDHFCO_09475

20. Hexadecanoyl-[acyl-carrier protein]:malonyl-CoA C-acyltransferase(decarboxylating, oxoacyl- and enoyl-reducing) (rxn05328_c0), EC 1.3.1.9
   H+ + NADH + (2E)-Hexadecenoyl-[acp] -> NAD + hexadecanoyl-acp  (cytosol)
   Genes: KDHFCO_02875 or KDHFCO_09475

21. Hexadecanoyl-[acyl-carrier protein:malonyl-CoA C-acyltransferase(decarboxylating, oxoacyl- and enoyl-reducing and thioester-hydrolysing) (rxn05354_c0), EC 1.3.1.39, 1.3.1.10
   H+ + NADPH + (2E)-Hexadecenoyl-[acp] -> NADP + hexadecanoyl-acp  (cytosol)
   Genes: KDHFCO_02875 or KDHFCO_09475

22. trans hexadecenoyl-[acp] reductase (rxn08392_c0), EC 1.3.1.9
   H+ + NADH + (2E)-Hexadecenoyl-[acp] -> NAD + Palmitoyl-ACP  (cytosol)
   Genes: KDHFCO_02875

23. trans hexadecenoyl-[acp] reductase (NADPH, B-specific) (rxn08393_c0), EC 1.3.1.10, 1.3.1.104, 1.3.1.39
   H+ + NADPH + (2E)-Hexadecenoyl-[acp] <-> NADP + Palmitoyl-ACP  (cytosol)
   Genes: KDHFCO_02875

24. (3R)-3-Hydroxybutanoyl-[acyl-carrier-protein] hydro-lyase (rxn05333_c0), EC 4.2.1.59, 4.2.1.58, 4.2.1.60, 4.2.1.61
   (R)-3-Hydroxydecanoyl-[acyl-carrier protein] <-> H2O + (2E)-Decenoyl-[acp]  (cytosol)
   Genes: KDHFCO_02870 or KDHFCO_09235 or KDHFCO_09475

25. Decanoyl-[acyl-carrier protein]:malonyl-CoA C-acyltransferase(decarboxylating, oxoacyl- and enoyl-reducing) (rxn05327_c0), EC 1.3.1.9
   H+ + NADH + (2E)-Decenoyl-[acp] -> NAD + Decanoyl-ACP  (cytosol)
   Genes: KDHFCO_02875 or KDHFCO_09475

26. Decanoyl-[acyl-carrier protein]:malonyl-[acyl-carrier-protein] C-acyltransferase (decarboxylating) (rxn05348_c0), EC 2.3.1.180
   H+ + Decanoyl-ACP + Malonyl-acyl-carrierprotein- -> CO2 + 3-oxododecanoyl-acp + ACP  (cytosol)
   Genes: KDHFCO_09245 or KDHFCO_09265 or KDHFCO_09475

27. fatty-acyl-ACP hydrolase (rxn08433_c0), EC 3.1.2.14
   H2O + Decanoyl-ACP -> H+ + ACP + Decanoate  (cytosol)

28. Decanoyl-[acyl-carrier protein]:malonyl-CoA C-acyltransferase(decarboxylating, oxoacyl- and enoyl-reducing and thioester-hydrolysing) (rxn05356_c0), EC 1.3.1.39, 1.3.1.10
   H+ + NADPH + (2E)-Decenoyl-[acp] -> NADP + Decanoyl-ACP  (cytosol)
   Genes: KDHFCO_02875 or KDHFCO_09475

29. (3R)-3-Hydroxybutanoyl-[acyl-carrier-protein] hydro-lyase (rxn05334_c0), EC 4.2.1.59, 4.2.1.58, 4.2.1.60, 4.2.1.61
   (R)-3-Hydroxyoctanoyl-[acyl-carrier protein] -> H2O + (2E)-Octenoyl-[acp]  (cytosol)
   Genes: KDHFCO_02870 or KDHFCO_09235 or KDHFCO_09475

30. Octanoyl-[acyl-carrier protein]:malonyl-CoA C-acyltransferase(decarboxylating, oxoacyl- and enoyl-reducing) (rxn05325_c0), EC 1.3.1.9
   H+ + NADH + (2E)-Octenoyl-[acp] -> NAD + Octanoyl-ACP  (cytosol)
   Genes: KDHFCO_02875 or KDHFCO_09475

31. Octanoyl-[acyl-carrier protein]:malonyl-[acyl-carrier-protein] C-acyltransferase (decarboxylating) (rxn05343_c0), EC 2.3.1.180
   H+ + Octanoyl-ACP + Malonyl-acyl-carrierprotein- -> CO2 + 3-oxodecanoyl-acp + ACP  (cytosol)
   Genes: KDHFCO_09245 or KDHFCO_09265 or KDHFCO_09475

32. fatty-acyl-ACP hydrolase (rxn08438_c0), EC 3.1.2.14
   H2O + Octanoyl-ACP -> H+ + ACP + octanoate  (cytosol)

33. Octanoyl-[acyl-carrier protein]:malonyl-CoA C-acyltransferase(decarboxylating, oxoacyl- and enoyl-reducing and thioester-hydrolysing) (rxn05352_c0), EC 1.3.1.10, 1.3.1.104, 1.3.1.39
   H+ + NADPH + (2E)-Octenoyl-[acp] -> NADP + Octanoyl-ACP  (cytosol)
   Genes: KDHFCO_02875 or KDHFCO_09475

34. (3R)-3-Hydroxypalmitoyl-[acyl-carrier-protein] hydro-lyase (rxn05335_c0), EC 4.2.1.59, 4.2.1.58, 4.2.1.60, 4.2.1.61
   HMA <-> H2O + (2E)-Tetradecenoyl-[acp]  (cytosol)
   Genes: KDHFCO_02870 or KDHFCO_09235 or KDHFCO_09475

35. Tetradecanoyl-[acyl-carrier protein]:malonyl-CoA C-acyltransferase(decarboxylating, oxoacyl- and enoyl-reducing) (rxn05323_c0), EC 1.3.1.9
   H+ + NADH + (2E)-Tetradecenoyl-[acp] -> NAD + Myristoyl-ACP  (cytosol)
   Genes: KDHFCO_02875 or KDHFCO_09475

36. Tetradecanoyl-[acyl-carrier protein]:malonyl-[acyl-carrier-protein] C-acyltransferase (decarboxylating) (rxn05344_c0), EC 2.3.1.180
   H+ + Myristoyl-ACP + Malonyl-acyl-carrierprotein- -> CO2 + 3-oxohexadecanoyl-acp + ACP  (cytosol)
   Genes: KDHFCO_09245 or KDHFCO_09265 or KDHFCO_09475

37. fatty-acyl-ACP hydrolase (rxn08434_c0), EC 3.1.2.14
   H2O + Myristoyl-ACP -> H+ + ACP + Myristic acid  (cytosol)

38. Tetradecanoyl-[acyl-carrier protein]:malonyl-CoA C-acyltransferase(decarboxylating, oxoacyl- and enoyl-reducing and thioester-hydrolysing) (rxn05351_c0), EC 1.3.1.39, 1.3.1.10
   H+ + NADPH + (2E)-Tetradecenoyl-[acp] -> NADP + Myristoyl-ACP  (cytosol)
   Genes: KDHFCO_02875 or KDHFCO_09475

39. Acyl-[acyl-carrier-protein]:malonyl-[acyl-carrier-protein] C-acyltransferase (decarboxylating) (rxn05347_c0), EC 2.3.1.180
   H+ + Malonyl-acyl-carrierprotein- + Acetyl-ACP -> CO2 + Acetoacetyl-ACP + ACP  (cytosol)
   Genes: KDHFCO_09245 or KDHFCO_09265 or KDHFCO_09475

40. Dodecanoyl-[acyl-carrier protein]: malonyl-CoA C-acyltransferase(decarboxylating, oxoacyl- and enoyl-reducing and thioester-hydrolysing) (rxn05355_c0), EC 1.3.1.10, 1.3.1.104, 1.3.1.39
   H+ + NADPH + (2E)-Dodecenoyl-[acp] -> NADP + Dodecanoyl-ACP  (cytosol)
   Genes: KDHFCO_02875 or KDHFCO_09475

41. acyl-[acyl-carrier-protein]:NAD+ oxidoreductase (rxn05994_c0), EC 1.3.1.9
   H+ + NADH + trans-2,3-Dehydroacyl-[acyl-carrier protein] -> NAD + Acyl-[acyl-carrier protein]  (cytosol)
   Genes: KDHFCO_02875

42. Acyl-[acyl-carrier protein]:NADP+ oxidoreductase (A-specific) (rxn05995_c0), EC 1.3.1.10, 1.3.1.104, 1.3.1.39
   H+ + NADPH + trans-2,3-Dehydroacyl-[acyl-carrier protein] -> NADP + Acyl-[acyl-carrier protein]  (cytosol)
   Genes: KDHFCO_02875

43. (3R)-3-Hydroxypalmitoyl-[acyl-carrier protein] hydro-lyase (rxn06698_c0), EC 4.2.1.59, 4.2.1.58, 4.2.1.60, 4.2.1.61
   R-3-hydroxypalmitoyl-acyl-carrierprotein- <-> H2O + 2-Hexadecenoyl-[acyl-carrier protein]  (cytosol)
   Genes: KDHFCO_02870 or KDHFCO_09235

44. rxn07579 (rxn07579_c0), EC 1.3.1.9
   H+ + NADH + (2E)-Octadecenoyl-[acp] -> NAD + Stearoyl-[acyl-carrier protein]  (cytosol)
   Genes: KDHFCO_02875

45. RXN-9548 (rxn34724_c0), EC 3.1.2.14
   H2O + Stearoyl-[acyl-carrier protein] -> H+ + ACP + ocdca  (cytosol)

46. 3-hydroxyacyl-[acyl-carrier-protein] dehydratase (n-C12:1) (rxn07976_c0), EC 4.2.1.59, 4.2.1.58, 4.2.1.60, 4.2.1.61
   (R)-3-hydroxy-cis-dodec-5-enoyl-[acyl-carrier protein] -> H2O + trans-3-cis-5-dodecenoyl-[acyl-carrier protein]  (cytosol)
   Genes: KDHFCO_02870 or KDHFCO_09235

47. enoyl-[acyl-carrier-protein] reductase (NADH) (n-C12:1) (rxn08386_c0), EC 1.3.1.9
   H+ + NADH + trans-3-cis-5-dodecenoyl-[acyl-carrier protein] <-> NAD + cis-dodec-5-enoyl-[acyl-carrier protein]  (cytosol)
   Genes: KDHFCO_02875

48. enoyl-[acyl-carrier-protein] reductase (NADPH) (n-C12:1) (rxn08387_c0), EC 1.3.1.39, 1.3.1.10
   H+ + NADPH + trans-3-cis-5-dodecenoyl-[acyl-carrier protein] <-> NADP + cis-dodec-5-enoyl-[acyl-carrier protein]  (cytosol)
   Genes: KDHFCO_02875

49. 3-hydroxyacyl-[acyl-carrier-protein] dehydratase (n-C14:1) (rxn07977_c0), EC 4.2.1.59, 4.2.1.58, 4.2.1.60, 4.2.1.61
   (R)-3-hydroxy-cis-myristol-7-eoyl-[acyl-carrier protein] -> H2O + trans-3-cis-7-myristoleoyl-[acyl-carrier protein]  (cytosol)
   Genes: KDHFCO_02870 or KDHFCO_09235

50. enoyl-[acyl-carrier-protein] reductase (NADH) (n-C14:1) (rxn08390_c0), EC 1.3.1.9
   H+ + NADH + trans-3-cis-7-myristoleoyl-[acyl-carrier protein] <-> NAD + Tetradecenoyl-ACP  (cytosol)
   Genes: KDHFCO_02875

51. enoyl-[acyl-carrier-protein] reductase (NADPH) (n-C14:1) (rxn08391_c0), EC 1.3.1.39, 1.3.1.10
   H+ + NADPH + trans-3-cis-7-myristoleoyl-[acyl-carrier protein] <-> NADP + Tetradecenoyl-ACP  (cytosol)
   Genes: KDHFCO_02875

52. 3-hydroxyacyl-[acyl-carrier-protein] dehydratase (n-C16:1) (rxn07978_c0), EC 4.2.1.59, 4.2.1.58, 4.2.1.60, 4.2.1.61
   (R)-3-hydroxy-cis-palm-9-eoyl-[acyl-carrier protein] -> H2O + trans-3-cis-9-palmitoleoyl-[acyl-carrier protein]  (cytosol)
   Genes: KDHFCO_02870 or KDHFCO_09235

53. enoyl-[acyl-carrier-protein] reductase (NADH) (n-C16:1) (rxn08394_c0), EC 1.3.1.9
   H+ + NADH + trans-3-cis-9-palmitoleoyl-[acyl-carrier protein] <-> NAD + Hexadecenoyl-ACP  (cytosol)
   Genes: KDHFCO_02875

54. enoyl-[acyl-carrier-protein] reductase (NADPH) (n-C16:1) (rxn08395_c0), EC 1.3.1.39, 1.3.1.10
   H+ + NADPH + trans-3-cis-9-palmitoleoyl-[acyl-carrier protein] <-> NADP + Hexadecenoyl-ACP  (cytosol)
   Genes: KDHFCO_02875

55. 3-hydroxyacyl-[acyl-carrier-protein] dehydratase (n-C18:0) (rxn07979_c0), EC 4.2.1.59, 4.2.1.58, 4.2.1.60, 4.2.1.61
   R-3-Hydroxyoctadecanoyl-acyl-carrierprotein- -> H2O + trans-octadec-2-enoyl-[acyl-carrier protein]  (cytosol)
   Genes: KDHFCO_02870 or KDHFCO_09235

56. 3-hydroxyacyl-[acyl-carrier-protein] dehydratase (n-C18:1) (rxn07980_c0), EC 4.2.1.59, 4.2.1.58, 4.2.1.60, 4.2.1.61
   (R)-3-hydroxy-cis-vacc-11-enoyl-[acyl-carrier protein] -> H2O + trans-3-cis-11-vacceoyl-[acyl-carrier protein]  (cytosol)
   Genes: KDHFCO_02870 or KDHFCO_09235

57. enoyl-[acyl-carrier-protein] reductase (NADH) (n-C18:1) (rxn08398_c0), EC 1.3.1.9
   H+ + NADH + trans-3-cis-11-vacceoyl-[acyl-carrier protein] <-> NAD + Octadecenoyl-ACP  (cytosol)
   Genes: KDHFCO_02875

58. enoyl-[acyl-carrier-protein] reductase (NADPH) (n-C18:1) (rxn08399_c0), EC 1.3.1.39, 1.3.1.10
   H+ + NADPH + trans-3-cis-11-vacceoyl-[acyl-carrier protein] <-> NADP + Octadecenoyl-ACP  (cytosol)
   Genes: KDHFCO_02875

59. fatty-acyl-ACP hydrolase (rxn09456_c0), EC 3.1.2.14
   H2O + Octadecanoyl-ACP -> H+ + ACP + ocdca  (cytosol)

Genes: KDHFCO_06155, KDHFCO_00395, KDHFCO_00400, KDHFCO_02875, KDHFCO_09475, KDHFCO_02870, KDHFCO_09235, KDHFCO_09245, KDHFCO_09265, KDHFCO_08800, KDHFCO_08985